Eubacterium hallii DSM 3353 (cgj-tang/MAMBO_MCMC_run): Amino Acid Metabolism
Organism: Anaerobutyricum hallii DSM 3353
3 reactions and 9 genes.
The model file names no subsystems; reactions are grouped by the subsystem or pathway that their identifiers have in BiGG, VMH, KEGG or MetaCyc, so a group may be only a fragment of its pathway.

reaction | equation | compartment | EC | gene rule | PMID
2-Acetolactate pyruvate-lyase (carboxylating) | (S)-2-Acetolactate + Thiamine diphosphate ⇌ Hydroxy ethyl Thiamin diphosphate + pyruvate | cytosol | 2.2.1.6 | (411469.3.peg.1257 and 411469.3.peg.2654) or (411469.3.peg.1578 and 411469.3.peg.1579) | -
Pyridoxine biosynthesis glutamine amidotransferase | Glyceraldehyde 3-phosphate + L-glutamine + D-ribulose 5-phosphate(2-) → L-glutamate(1-) + 3 H2O + H+ + phosphate + Pyridoxal 5'-phosphate | cytosol | 2.4.2.- | 0000000.0.peg.953 and 0000000.0.peg.954 | -
ornithine transacetylase | N(2)-acetyl-L-ornithine + L-glutamate(1-) ⇌ N-acetyl-L-glutamate(2-) + Ornithine | cytosol | 2.3.1.35 | 411469.3.peg.1467 or 411469.3.peg.1472 or 411469.3.peg.1616 | -